# Cardiolipin Biosynthesis CL(i-12:0/18:0/18:0/i-22:0) (SMP0320248)

Organism: Mus musculus
Category: Metabolite Pathway / Metabolic

## Description
Cardiolipin (CL) is an important component of the inner mitochondrial membrane where it constitutes about 20% of the total lipid composition. It is essential for the optimal function of numerous enzymes that are involved in mitochondrial energy metabolism (Wikipedia). Cardiolipin biosynthesis occurs mainly in the mitochondria, but there also exists an alternative synthesis route for CDP-diacylglycerol that takes place in the endoplasmic reticulum. This second route may supplement this pathway. All membrane-localized enzymes are coloured dark green in the image. First, dihydroxyacetone phosphate (or glycerone phosphate) from glycolysis is used by the cytosolic enzyme glycerol-3-phosphate dehydrogenase [NAD(+)] to synthesize sn-glycerol 3-phosphate. Second, the mitochondrial outer membrane enzyme glycerol-3-phosphate acyltransferase esterifies an acyl-group to the sn-1 position of sn-glycerol 3-phosphate to form 1-acyl-sn-glycerol 3-phosphate (lysophosphatidic acid or LPA). Third, the enzyme 1-acyl-sn-glycerol-3-phosphate acyltransferase converts LPA into phosphatidic acid (PA or 1,2-diacyl-sn-glycerol 3-phosphate) by esterifying an acyl-group to the sn-2 position of the glycerol backbone. PA is then transferred to the inner mitochondrial membrane to continue cardiolipin synthesis. Fourth, magnesium-dependent phosphatidate cytidylyltransferase catalyzes the conversion of PA into CDP-diacylglycerol. Fifth, CDP-diacylglycerol--glycerol-3-phosphate 3-phosphatidyltransferase synthesizes phosphatidylglycerophosphate (PGP). Sixth, phosphatidylglycerophosphatase and protein-tyrosine phosphatase dephosphorylates PGP to form phosphatidylglycerol (PG). Last, cardiolipin synthase catalyzes the synthesis of cardiolipin by transferring a phosphatidyl group from a second CDP-diacylglycerol to PG. It requires a divalent metal cation cofactor.

## References
PMID 3027100, PMID 3755721, PMID 3015943, PMID 1721057, PMID 16682971, PMID 16141072